Riboflavin metabolism in an organism or community that the file does not name
Subsystem of P1_A1 (Mvgnu/glyclact), a genome-scale metabolic model of an organism or community that the file does not name. It holds 3 reactions and 4 genes.
The model file names no subsystems; reactions are grouped by the subsystem or pathway that their identifiers have in BiGG, VMH, KEGG or MetaCyc, so a group may be only a fragment of its pathway.

- FMN C17H19N4O9P + H2O → Phosphate + Riboflavin C17H20N4O6 in the cytosol. Acid phosphatase (FMN) (EC 3.1.3.102, 3.1.3.2), encoded by MBNKMGEK_03368.
- GTP + 3 H2O → 2 5 Diamino 6 hydroxy 4 5 phosphoribosylamino pyrimidine + Formate + 2 H+ + Diphosphate in the cytosol. GTP cyclohydrolase II, encoded by MBNKMGEK_00414 or MBNKMGEK_01726.
- 2 5 Diamino 6 hydroxy 4 5 phosphoribosylamino pyrimidine + H2O + H+ → 5-Amino-6-(5'-phosphoribosylamino)uracil + Ammonium in the cytosol. Diaminohydroxyphosphoribosylaminopyrimidine deaminase, encoded by MBNKMGEK_00416.

Genes: MBNKMGEK_03368, MBNKMGEK_00416, MBNKMGEK_00414, MBNKMGEK_01726